# Cardiolipin Biosynthesis CL(18:1(9Z)/20:3(11Z,14Z,17Z)/20:5(5Z,8Z,11Z,14Z,17Z)/18:2(9Z,12Z)) (SMP0215484)

Organism: Homo sapiens
Category: Metabolic

## Reactions among these elements
1. Dihydroxyacetone phosphate + NADH => Glycerol 3-phosphate + NAD; enzyme: Glycerol-3-phosphate dehydrogenase [NAD(+)], cytoplasmic (GPD1)
2. Oleoyl-CoA + Glycerol 3-phosphate => Coenzyme A + LysoPA(18:1(9Z)/0:0); enzyme: Glycerol-3-phosphate acyltransferase (GPAM), glycerol-3-phosphate acyltransferase

## Proteins
Glycerol-3-phosphate dehydrogenase [NAD(+)], cytoplasmic (GPD1, P21695); 1-Acyl-sn-glycerol-3-phosphate acyltransferase epsilon (AGPAT5, Q9NUQ2); Phosphatidate cytidylyltransferase 2 (CDS2, O95674); CDP-diacylglycerol--glycerol-3-phosphate 3-phosphatidyltransferase, mitochondrial (PGS1, Q32NB8); Phosphatidylglycerophosphatase and protein-tyrosine phosphatase 1 (PTPMT1, Q8WUK0); Cardiolipin synthase (CRLS1, Q9UJA2); Glycerol-3-phosphate acyltransferase

## Genes in the diagram
GPAM

## Metabolites
Coenzyme A; Cytidine monophosphate; Cytidine triphosphate; Dihydroxyacetone phosphate; Eicosatrienoyl-CoA; Glycerol 3-phosphate; Hydrogen Ion; LysoPA(18:1(9Z)/0:0); NAD; NADH; Oleoyl-CoA; PG(16:0/16:0); Phosphate; Pyrophosphate; Water

## Summary
Cardiolipin (CL) is an important component of the inner mitochondrial membrane where it constitutes about 20% of the total lipid composition. It is essential for the optimal function of numerous enzymes that are involved in mitochondrial energy metabolism (Wikipedia). Cardiolipin biosynthesis occurs mainly in the mitochondria, but there also exists an alternative synthesis route for CDP-diacylglycerol that takes place in the endoplasmic reticulum. This second route may supplement this pathway. All membrane-localized enzymes are coloured dark green in the image. First, dihydroxyacetone phosphate (or glycerone phosphate) from glycolysis is used by the cytosolic enzyme glycerol-3-phosphate dehydrogenase [NAD(+)] to synthesize sn-glycerol 3-phosphate. Second, the mitochondrial outer membrane enzyme glycerol-3-phosphate acyltransferase esterifies an acyl-group to the sn-1 position of sn-glycerol 3-phosphate to form 1-acyl-sn-glycerol 3-phosphate (lysophosphatidic acid or LPA). Third, the enzyme 1-acyl-sn-glycerol-3-phosphate acyltransferase converts LPA into phosphatidic acid (PA or 1,2-diacyl-sn-glycerol 3-phosphate) by esterifying an acyl-group to the sn-2 position of the glycerol backbone. PA is then transferred to the inner mitochondrial membrane to continue cardiolipin synthesis. Fourth, magnesium-dependent phosphatidate cytidylyltransferase catalyzes the conversion of PA into CDP-diacylglycerol. Fifth, CDP-diacylglycerol--glycerol-3-phosphate 3-phosphatidyltransferase synthesizes phosphatidylglycerophosphate (PGP). Sixth, phosphatidylglycerophosphatase and protein-tyrosine phosphatase dephosphorylates PGP to form phosphatidylglycerol (PG). Last, cardiolipin synthase catalyzes the synthesis of cardiolipin by transferring a phosphatidyl group from a second CDP-diacylglycerol to PG. It requires a divalent metal cation cofactor.

## References
PMID 16678169, PMID 21173190, PMID 22409430, PMID 16460752, PMID 24549054, PMID 7772607, PMID 14702039, PMID 17974005